# Novobiocin biosynthesis - Paraburkholderia sp. PGU19
KEGG pathway papg00401
Organism: Paraburkholderia sp. PGU19 (Prokaryotes > Bacteria > Betaproteobacteria > Burkholderiales)
Genes are placed on KEGG's reference pathway by orthology. The organism may not use every step.
Only part of this genome's gene assignments is listed here.
Class: Metabolism > Biosynthesis of other secondary metabolites

## Reactions
* L-Tyrosine <=> 3-(4-Hydroxyphenyl)pyruvate. L-Tyrosine + 2-Oxoglutarate <=> 3-(4-Hydroxyphenyl)pyruvate + L-Glutamate (R00734, EC 2.6.1.9). Catalysed by histidinol-phosphate aminotransferase: hisC1 (PPGU19_003260), hisC2_1 (PPGU19_008950), hisC2_2 (PPGU19_031350).
